2014_07_24_model (marichards/methanococcus): Lipopolysaccharide biosynthesis
Organism: Methanococcus maripaludis S2
18 reactions and 4 genes.
The model file names no subsystems; reactions are grouped by the subsystem or pathway that their identifiers have in BiGG, VMH, KEGG or MetaCyc, so a group may be only a fragment of its pathway.

reaction | equation | compartment | EC | gene rule | PMID
2-Dehydro-3-deoxy-D-octonate-8-phosphate | H2O + Phosphoenolpyruvate + D-Arabinose5-phosphate => H + Phosphate + 3-Deoxy-D-manno-octulosonate8-phosphate | cytosol | 2.5.1.55, 4.1.2.16 | - | -
3-Deoxy-D-manno-octulosonate-8-phosphate 8-phosphohydrolase | H2O + 3-Deoxy-D-manno-octulosonate8-phosphate => H + Phosphate + KDO | cytosol | 3.1.3.45 | - | -
CTP:3-deoxy-D-manno-octulosonate cytidylyltransferase | CTP + KDO => PPi + CMP-KDO | cytosol | 2.7.7.38 | - | -
3-deoxy-D-manno-octulosonic acid transferase | Lipid_IVA + CMP-KDO => CMP + KDO-lipid_IVA | cytosol | 2.4.99.12 | - | -
3-deoxy-D-manno-octulosonic acid transferase | KDO-lipid_IVA + CMP-KDO => CMP + kdo2-lipid_iva | cytosol | 2.4.99.13 | - | -
Endotoxin Synthesis (lauroyl transferase) | Dodecanoyl-ACP + kdo2-lipid_iva => ACP + Lauroyl-KDO2-lipid_IVA | cytosol | 2.3.1.-, 2.3.1.241 | - | -
Endotoxin Synthesis (myristoyl transferase) | Lauroyl-KDO2-lipid_IVA + Myristoyl-ACP => ACP + kdo2-lipid_a | cytosol | 2.3.1.- | - | -
(R)-3-Hydroxytetradecanoly-[acyl-carrier-protein]:UDP-N-acetyl- | UDP-N-acetylglucosamine + HMA => ACP + UDP-3-O-beta-hydroxymyristoyl-N-acetylglucosamine | cytosol | 2.3.1.129 | 267377.1.peg.350 | -
UDP-3-O-acetylglucosamine deacetylase | H2O + UDP-3-O-beta-hydroxymyristoyl-N-acetylglucosamine => Acetate + UDP-3-O-beta-hydroxymyristoyl-D-glucosamine | cytosol | 3.5.1.108 | - | -
UDP-3-O-(3-hydroxymyristoyl)glucosamine acyltransferase | HMA + UDP-3-O-beta-hydroxymyristoyl-D-glucosamine => H + ACP + UDP-2_3-bis3-hydroxytetradecanoylglucosamine | cytosol | 2.3.1.191 | - | -
UDP-2,3-bis(3-hydroxytetradecanoyl)glucosamine diphosphatase | H2O + UDP-2_3-bis3-hydroxytetradecanoylglucosamine => UMP + Lipid_X | cytosol | 3.6.1.54 | - | -
UDP-2,3-bis(3-hydroxytetradecanoyl)-beta-D-glucosamine:2,3-bis-(3- | Lipid_X + UDP-2_3-bis3-hydroxytetradecanoylglucosamine => UDP + Lipid_A_disaccharide | cytosol | 2.4.1.182 | - | -
ATP:2,3,2',3'-tetrakis(3-hydroxytetradecanoyl)-D-glucosaminyl-beta- | ATP + Lipid_A_disaccharide => ADP + Lipid_IVA | cytosol | 2.7.1.130 | - | -
sedoheptulose 7-phosphate isomerase | Sedoheptulose7-phosphate => D-Glycero-D-manno-heptose7-phosphate | cytosol | 5.3.1.28 | - | -
D-glycero-D-manno-heptose 7-phosphate kinase | ATP + D-Glycero-D-manno-heptose7-phosphate => ADP + D-Glycero-D-manno-heptose1-7-bisphosphate | cytosol | 2.7.1.167 | - | -
D-glycero-D-manno-heptose 1,7-bisphosphate phosphatase | H2O + D-Glycero-D-manno-heptose1-7-bisphosphate => H + Phosphate + D-Glycero-D-manno-heptose1-phosphate | cytosol | 3.1.3.82 | 267377.1.peg.359 and 267377.1.peg.1170 and 267377.1.peg.590 | -
D-glycero-D-manno-hepose 1-phosphate adenyltransferase | ATP + D-Glycero-D-manno-heptose1-phosphate => PPi + ADP-D-glycero-D-manno-heptose | cytosol | 2.7.7.70 | - | -
ADP-D-glycero-D-manno-heptose 6-epimerase | ADP-D-glycero-D-manno-heptose => ADP-L-glycero-D-manno-heptose | cytosol | 5.1.3.20 | - | -

Genes: 267377.1.peg.359, 267377.1.peg.1170, 267377.1.peg.590, 267377.1.peg.350